Pathway: Metabolic pathways - Legionella clemsonensis (part 2 of 6)
KEGG pathway lcd01100
Organism: Legionella clemsonensis (Prokaryotes > Bacteria > other Gammaproteobacteria > Legionella)
Derived from the reference map by orthology, which does not show that the pathway is active here.

## Pimeloyl-ACP biosynthesis, BioC-BioH pathway, malonyl-ACP => pimeloyl-ACP (module M00572, complete in this genome)
(3) 3-Ketoglutaryl-[acp] methyl ester <=> 3-Hydroxyglutaryl-[acp] methyl ester. 3-Ketoglutaryl-[acp] methyl ester + NADPH + H+ <=> 3-Hydroxyglutaryl-[acp] methyl ester + NADP+ (R10116, EC 1.1.1.100). Catalysed by 3-oxoacyl-[acyl-carrier protein] reductase: fabG_2.
(4) 3-Hydroxyglutaryl-[acp] methyl ester <=> Enoylglutaryl-[acp] methyl ester. 3-Hydroxyglutaryl-[acp] methyl ester <=> Enoylglutaryl-[acp] methyl ester + H2O (R10117, EC 4.2.1.59). Catalysed by 3-hydroxyacyl-[acyl-carrier-protein] dehydratase: fabZ_1.
(5) Enoylglutaryl-[acp] methyl ester <=> Glutaryl-[acp] methyl ester. Enoylglutaryl-[acp] methyl ester + NADPH + H+ <=> Glutaryl-[acp] methyl ester + NADP+ (R10118, EC 1.3.1.10). Catalysed by enoyl-[acyl-carrier protein] reductase I: fabI.
(6) Glutaryl-[acp] methyl ester <=> 3-Ketopimeloyl-[acp] methyl ester. Glutaryl-[acp] methyl ester + Malonyl-[acyl-carrier protein] <=> 3-Ketopimeloyl-[acp] methyl ester + CO2 + Acyl-carrier protein (R10119, EC 2.3.1.179, 2.3.1.41). Catalysed by 3-oxoacyl-[acyl-carrier-protein] synthase I: fabF_2; 3-oxoacyl-[acyl-carrier-protein] synthase II: fabF_1, fabF_3, fabF_4.
(7) 3-Ketopimeloyl-[acp] methyl ester <=> 3-Hydroxypimeloyl-[acp] methyl ester. 3-Ketopimeloyl-[acp] methyl ester + NADPH + H+ <=> 3-Hydroxypimeloyl-[acp] methyl ester + NADP+ (R10120, EC 1.1.1.100). Catalysed by 3-oxoacyl-[acyl-carrier protein] reductase: fabG_2.
(8) 3-Hydroxypimeloyl-[acp] methyl ester <=> Enoylpimeloyl-[acp] methyl ester. 3-Hydroxypimeloyl-[acp] methyl ester <=> Enoylpimeloyl-[acp] methyl ester + H2O (R10121, EC 4.2.1.59). Catalysed by 3-hydroxyacyl-[acyl-carrier-protein] dehydratase: fabZ_1.
(9) Enoylpimeloyl-[acp] methyl ester <=> Pimeloyl-[acyl-carrier protein] methyl ester. Enoylpimeloyl-[acp] methyl ester + NADPH + H+ <=> Pimeloyl-[acyl-carrier protein] methyl ester + NADP+ (R10122, EC 1.3.1.10). Catalysed by enoyl-[acyl-carrier protein] reductase I: fabI.
(10) Pimeloyl-[acyl-carrier protein] methyl ester <=> Pimeloyl-[acyl-carrier protein]. Pimeloyl-[acyl-carrier protein] methyl ester + H2O <=> Pimeloyl-[acyl-carrier protein] + Methanol (R09725, EC 3.1.1.85). Catalysed by pimeloyl-[acyl-carrier protein] methyl ester esterase: bioH (clem_06805).

## Leucine degradation, leucine => acetoacetate + acetyl-CoA (module M00036, complete in this genome)
(1) L-Leucine <=> 4-Methyl-2-oxopentanoate. L-Leucine + 2-Oxoglutarate <=> 4-Methyl-2-oxopentanoate + L-Glutamate (R01090, EC 2.6.1.42). Catalysed by branched-chain amino acid aminotransferase: ilvE (clem_06680).
(2) 4-Methyl-2-oxopentanoate + Enzyme N6-(lipoyl)lysine => [Dihydrolipoyllysine-residue (2-methylpropanoyl)transferase] S-(3-methylbutanoyl)dihydrolipoyllysine. 4-Methyl-2-oxopentanoate + Thiamin diphosphate <=> 3-Methyl-1-hydroxybutyl-ThPP + CO2 (R07601, EC 1.2.4.4). Catalysed by 2-oxoisovalerate dehydrogenase E1 component subunit alpha: pdhA (clem_07035); 2-oxoisovalerate dehydrogenase E1 component subunit beta: pdhB_2 (clem_07040); 2-oxoisovalerate dehydrogenase E1 component: pdhB_1 (clem_02070). Then: 3-Methyl-1-hydroxybutyl-ThPP + Enzyme N6-(lipoyl)lysine <=> [Dihydrolipoyllysine-residue (2-methylpropanoyl)transferase] S-(3-methylbutanoyl)dihydrolipoyllysine + Thiamin diphosphate (R07602, EC 1.2.4.4). Catalysed by 2-oxoisovalerate dehydrogenase E1 component subunit alpha: pdhA; 2-oxoisovalerate dehydrogenase E1 component subunit beta: pdhB_2; 2-oxoisovalerate dehydrogenase E1 component: pdhB_1.
(3) [Dihydrolipoyllysine-residue (2-methylpropanoyl)transferase] S-(3-methylbutanoyl)dihydrolipoyllysine <=> 3-Methylbutanoyl-CoA + Enzyme N6-(dihydrolipoyl)lysine. 3-Methylbutanoyl-CoA + Enzyme N6-(dihydrolipoyl)lysine <=> CoA + [Dihydrolipoyllysine-residue (2-methylpropanoyl)transferase] S-(3-methylbutanoyl)dihydrolipoyllysine (R04097, EC 2.3.1.168). Catalysed by 2-oxoisovalerate dehydrogenase E2 component (dihydrolipoyl transacylase): pdhC (clem_07045).
(4) Enzyme N6-(dihydrolipoyl)lysine <=> Enzyme N6-(lipoyl)lysine. Reaction R07618 (lpdA), as in step 6 of module M00009.
(5) From the product of step 3: 3-Methylbutanoyl-CoA <=> 3-Methylcrotonyl-CoA. 3-Methylbutanoyl-CoA + FAD <=> 3-Methylcrotonyl-CoA + FADH2 (R04095, EC 1.3.8.4). Catalysed by isovaleryl-CoA dehydrogenase: acdA_3 (clem_10980).
(6) 3-Methylcrotonyl-CoA <=> 3-Methylglutaconyl-CoA. ATP + 3-Methylcrotonyl-CoA + HCO3- <=> ADP + Orthophosphate + 3-Methylglutaconyl-CoA (R04138, EC 6.4.1.4). Catalysed by 3-methylcrotonyl-CoA carboxylase alpha subunit: accA1 (clem_11005); 3-methylcrotonyl-CoA carboxylase beta subunit: clem_10995.
(7) 3-Methylglutaconyl-CoA <=> (S)-3-Hydroxy-3-methylglutaryl-CoA. (S)-3-Hydroxy-3-methylglutaryl-CoA <=> 3-Methylglutaconyl-CoA + H2O (R02085, EC 4.2.1.18). Catalysed by methylglutaconyl-CoA hydratase: paaF (clem_11000).
(8) (S)-3-Hydroxy-3-methylglutaryl-CoA <=> Acetoacetate. (S)-3-Hydroxy-3-methylglutaryl-CoA <=> Acetyl-CoA + Acetoacetate (R01360, EC 4.1.3.4). Catalysed by hydroxymethylglutaryl-CoA lyase: yngG (clem_11010).

## Ubiquinone biosynthesis, prokaryotes, chorismate (+ polyprenyl-PP) => ubiquinol (module M00117, complete in this genome)
(1) Chorismate <=> 4-Hydroxybenzoate. 4-Hydroxybenzoate + Pyruvate <=> Chorismate (R01302, EC 4.1.3.40). Catalysed by chorismate lyase: clem_05825.
(2) 4-Hydroxybenzoate + all-trans-Polyprenyl diphosphate <=> 4-Hydroxy-3-polyprenylbenzoate. all-trans-Polyprenyl diphosphate + 4-Hydroxybenzoate <=> 4-Hydroxy-3-polyprenylbenzoate + Diphosphate (R05000, EC 2.5.1.39). Catalysed by 4-hydroxybenzoate polyprenyltransferase: ubiA (clem_05830).
(3) 4-Hydroxy-3-polyprenylbenzoate <=> 2-Polyprenylphenol. 2-Polyprenylphenol + CO2 <=> 4-Hydroxy-3-polyprenylbenzoate (R04985, EC 4.1.1.98). Catalysed by 4-hydroxy-3-polyprenylbenzoate decarboxylase: ubiD_1 (clem_00360); flavin prenyltransferase: ubiX_1 (clem_03000), ubiX_2 (clem_04700).
(4) 2-Polyprenylphenol <=> 2-Polyprenyl-6-hydroxyphenol. 2-Polyprenylphenol + NADPH + H+ + Oxygen <=> 2-Polyprenyl-6-hydroxyphenol + NADP+ + H2O (R08768, EC 1.14.13.240). Catalysed by 2-polyprenylphenol 6-hydroxylase: ubiI (clem_14565).
(5) 2-Polyprenyl-6-hydroxyphenol <=> 2-Polyprenyl-6-methoxyphenol. 2-Polyprenyl-6-hydroxyphenol + S-Adenosyl-L-methionine <=> 2-Polyprenyl-6-methoxyphenol + S-Adenosyl-L-homocysteine (R08769, EC 2.1.1.222). Catalysed by 2-polyprenyl-6-hydroxyphenyl methylase / 3-demethylubiquinone-9 3-methyltransferase: ubiG (clem_07615).
(6) 2-Polyprenyl-6-methoxyphenol <=> 2-Methoxy-6-all-trans-polyprenyl-1,4-benzoquinol. 2-Polyprenyl-6-methoxyphenol + Oxygen <=> 2-Methoxy-6-all-trans-polyprenyl-1,4-benzoquinol + H2O (R12658, EC 1.14.13.-). Catalysed by 2-octaprenyl-6-methoxyphenol hydroxylase: ubiH (clem_14570).
(7) 2-Methoxy-6-all-trans-polyprenyl-1,4-benzoquinol <=> 5-Methoxy-2-methyl-3-(all-trans-polyprenyl)benzene-1,4-diol. S-Adenosyl-L-methionine + 2-Methoxy-6-all-trans-polyprenyl-1,4-benzoquinol <=> S-Adenosyl-L-homocysteine + 5-Methoxy-2-methyl-3-(all-trans-polyprenyl)benzene-1,4-diol (R09737, EC 2.1.1.201). Catalysed by demethylmenaquinone methyltransferase / 2-methoxy-6-polyprenyl-1,4-benzoquinol methylase: ubiE (clem_14415).
(8) 5-Methoxy-2-methyl-3-(all-trans-polyprenyl)benzene-1,4-diol <=> 3-Demethylubiquinol. 5-Methoxy-2-methyl-3-(all-trans-polyprenyl)benzene-1,4-diol + Reduced acceptor + Oxygen <=> 3-Demethylubiquinol + Acceptor + H2O (R12067, EC 1.14.99.60). Catalysed by 3-demethoxyubiquinol 3-hydroxylase: coq7 (clem_14715).
(9) 3-Demethylubiquinol <=> Ubiquinol. S-Adenosyl-L-methionine + 3-Demethylubiquinol <=> S-Adenosyl-L-homocysteine + Ubiquinol (R12657, EC 2.1.1.64). Catalysed by 2-polyprenyl-6-hydroxyphenyl methylase / 3-demethylubiquinone-9 3-methyltransferase: ubiG.

## Deoxyribonucleotide biosynthesis, ADP/GDP/CDP/UDP => dATP/dGTP/dCTP/dUTP (module M00053, complete in this genome)
(1) ADP <=> dADP. dADP + Thioredoxin disulfide + H2O <=> Thioredoxin + ADP (R02017, EC 1.17.4.1). Catalysed by ribonucleoside-diphosphate reductase alpha chain: nrdA (clem_04180); ribonucleoside-diphosphate reductase beta chain: nrdB (clem_04175).
(2) dADP <=> dATP. ATP + dADP <=> ADP + dATP (R01137, EC 2.7.4.6). Catalysed by nucleoside-diphosphate kinase: ndk (clem_06985).
(3) New starting compound: GDP <=> dGDP. dGDP + Thioredoxin disulfide + H2O <=> GDP + Thioredoxin (R02019, EC 1.17.4.1). Catalysed by ribonucleoside-diphosphate reductase alpha chain: nrdA; ribonucleoside-diphosphate reductase beta chain: nrdB.
(4) dGDP <=> dGTP. ATP + dGDP <=> ADP + dGTP (R01857, EC 2.7.4.6). Catalysed by nucleoside-diphosphate kinase: ndk.
(5) New starting compound: CDP <=> dCDP. dCDP + Thioredoxin disulfide + H2O <=> Thioredoxin + CDP (R02024, EC 1.17.4.1). Catalysed by ribonucleoside-diphosphate reductase alpha chain: nrdA; ribonucleoside-diphosphate reductase beta chain: nrdB.
(6) dCDP <=> dCTP. ATP + dCDP <=> ADP + dCTP (R02326, EC 2.7.4.6). Catalysed by nucleoside-diphosphate kinase: ndk.
(7) New starting compound: UDP <=> dUDP. dUDP + Thioredoxin disulfide + H2O <=> Thioredoxin + UDP (R02018, EC 1.17.4.1). Catalysed by ribonucleoside-diphosphate reductase alpha chain: nrdA; ribonucleoside-diphosphate reductase beta chain: nrdB.
(8) dUDP <=> dUTP. ATP + dUDP <=> ADP + dUTP (R02331, EC 2.7.4.6). Catalysed by nucleoside-diphosphate kinase: ndk.

## PreQ1 biosynthesis, GTP => 7-Aminomethyl-7-deazaguanine (module M00988, complete in this genome)
(1) GTP <=> Formamidopyrimidine nucleoside triphosphate. GTP + H2O <=> Formamidopyrimidine nucleoside triphosphate (R00428, EC 3.5.4.16). Catalysed by GTP cyclohydrolase IA: folE (clem_01550).
(2) Formamidopyrimidine nucleoside triphosphate <=> 2,5-Diaminopyrimidine nucleoside triphosphate. Formamidopyrimidine nucleoside triphosphate + H2O <=> 2,5-Diaminopyrimidine nucleoside triphosphate + Formate (R05046, EC 3.5.4.16). Catalysed by GTP cyclohydrolase IA: folE.
(3) 2,5-Diaminopyrimidine nucleoside triphosphate <=> 2,5-Diamino-6-(5'-triphosphoryl-3',4'-trihydroxy-2'-oxopentyl)-amino-4-oxopyrimidine (R05048, EC 3.5.4.16). Catalysed by GTP cyclohydrolase IA: folE.
(4) 2,5-Diamino-6-(5'-triphosphoryl-3',4'-trihydroxy-2'-oxopentyl)-amino-4-oxopyrimidine <=> 7,8-Dihydroneopterin 3'-triphosphate. 7,8-Dihydroneopterin 3'-triphosphate + H2O <=> 2,5-Diamino-6-(5'-triphosphoryl-3',4'-trihydroxy-2'-oxopentyl)-amino-4-oxopyrimidine (R04639, EC 3.5.4.16). Catalysed by GTP cyclohydrolase IA: folE.
(5) 7,8-Dihydroneopterin 3'-triphosphate <=> 6-Carboxy-5,6,7,8-tetrahydropterin. 7,8-Dihydroneopterin 3'-triphosphate + H2O <=> 6-Carboxy-5,6,7,8-tetrahydropterin + Acetaldehyde + Triphosphate (R09959, EC 4.1.2.50). Catalysed by 6-pyruvoyltetrahydropterin/6-carboxytetrahydropterin synthase: clem_14165.
(6) 6-Carboxy-5,6,7,8-tetrahydropterin <=> 7-Carboxy-7-carbaguanine. 6-Carboxy-5,6,7,8-tetrahydropterin <=> 7-Carboxy-7-carbaguanine + Ammonia (R10002, EC 4.3.99.3). Catalysed by 7-carboxy-7-deazaguanine synthase: queE (clem_02870).
(7) 7-Carboxy-7-carbaguanine <=> 7-Cyano-7-carbaguanine. 2 ATP + Ammonia + 7-Carboxy-7-carbaguanine <=> 2 AMP + 2 Diphosphate + 7-Cyano-7-carbaguanine (R09978, EC 6.3.4.20). Catalysed by 7-cyano-7-deazaguanine synthase: queC (clem_14275).
(8) 7-Cyano-7-carbaguanine <=> 7-Aminomethyl-7-carbaguanine. 7-Aminomethyl-7-carbaguanine + 2 NADP+ <=> 7-Cyano-7-carbaguanine + 2 NADPH + 2 H+ (R07605, EC 1.7.1.13). Catalysed by 7-cyano-7-deazaguanine reductase: queF (clem_12785).

## Shikimate pathway, phosphoenolpyruvate + erythrose-4P => chorismate (module M00022, complete in this genome)
(1) Phosphoenolpyruvate + D-Erythrose 4-phosphate <=> 2-Dehydro-3-deoxy-D-arabino-heptonate 7-phosphate. Phosphoenolpyruvate + D-Erythrose 4-phosphate + H2O <=> 2-Dehydro-3-deoxy-D-arabino-heptonate 7-phosphate + Orthophosphate (R01826, EC 2.5.1.54). Catalysed by 3-deoxy-7-phosphoheptulonate synthase: aroH (clem_11675).
(2) 2-Dehydro-3-deoxy-D-arabino-heptonate 7-phosphate <=> 3-Dehydroquinate. 2-Dehydro-3-deoxy-D-arabino-heptonate 7-phosphate <=> 3-Dehydroquinate + Orthophosphate (R03083, EC 4.2.3.4). Catalysed by 3-dehydroquinate synthase: aroB (clem_04555).
(3) 3-Dehydroquinate <=> 3-Dehydroshikimate. 3-Dehydroquinate <=> 3-Dehydroshikimate + H2O (R03084, EC 4.2.1.10). Catalysed by 3-dehydroquinate dehydratase II: aroQ (clem_12135).
(4) 3-Dehydroshikimate <=> Shikimate. Shikimate + NADP+ <=> 3-Dehydroshikimate + NADPH + H+ (R02413, EC 1.1.1.25). Catalysed by shikimate dehydrogenase: aroE (clem_01335).
(5) Shikimate <=> Shikimate 3-phosphate. ATP + Shikimate <=> ADP + Shikimate 3-phosphate (R02412, EC 2.7.1.71). Catalysed by shikimate kinase: aroK (clem_04550).
(6) Shikimate 3-phosphate <=> 5-O-(1-Carboxyvinyl)-3-phosphoshikimate. Phosphoenolpyruvate + Shikimate 3-phosphate <=> Orthophosphate + 5-O-(1-Carboxyvinyl)-3-phosphoshikimate (R03460, EC 2.5.1.19). Catalysed by 3-phosphoshikimate 1-carboxyvinyltransferase: aroA (clem_05770).
(7) 5-O-(1-Carboxyvinyl)-3-phosphoshikimate <=> Chorismate. 5-O-(1-Carboxyvinyl)-3-phosphoshikimate <=> Chorismate + Orthophosphate (R01714, EC 4.2.3.5). Catalysed by chorismate synthase: aroC (clem_11300).

## UDP-MurNAc biosynthesis, Fru-6P => UDP-MurNAc (module M00995, complete in this genome)
(1) D-Fructose 6-phosphate <=> D-Glucosamine 6-phosphate. L-Glutamine + D-Fructose 6-phosphate <=> L-Glutamate + D-Glucosamine 6-phosphate (R00768, EC 2.6.1.16). Catalysed by glutamine---fructose-6-phosphate transaminase (isomerizing): glmS (clem_00970).
(2) D-Glucosamine 6-phosphate <=> alpha-D-Glucosamine 1-phosphate. alpha-D-Glucosamine 1-phosphate <=> D-Glucosamine 6-phosphate (R02060, EC 5.4.2.10). Catalysed by phosphoglucosamine mutase: glmM (clem_01415).
(3) alpha-D-Glucosamine 1-phosphate <=> N-Acetyl-alpha-D-glucosamine 1-phosphate. Acetyl-CoA + alpha-D-Glucosamine 1-phosphate <=> CoA + N-Acetyl-alpha-D-glucosamine 1-phosphate (R05332, EC 2.3.1.157). Catalysed by bifunctional UDP-N-acetylglucosamine pyrophosphorylase / glucosamine-1-phosphate N-acetyltransferase: glmU (clem_14235).
(4) N-Acetyl-alpha-D-glucosamine 1-phosphate <=> UDP-N-acetyl-alpha-D-glucosamine. UTP + N-Acetyl-alpha-D-glucosamine 1-phosphate <=> Diphosphate + UDP-N-acetyl-alpha-D-glucosamine (R00416, EC 2.7.7.23). Catalysed by bifunctional UDP-N-acetylglucosamine pyrophosphorylase / glucosamine-1-phosphate N-acetyltransferase: glmU.
(5) UDP-N-acetyl-alpha-D-glucosamine <=> UDP-N-acetyl-3-(1-carboxyvinyl)-D-glucosamine. Phosphoenolpyruvate + UDP-N-acetyl-alpha-D-glucosamine <=> UDP-N-acetyl-3-(1-carboxyvinyl)-D-glucosamine + Orthophosphate (R00660, EC 2.5.1.7). Catalysed by UDP-N-acetylglucosamine 1-carboxyvinyltransferase: murA (clem_04835).
(6) UDP-N-acetyl-3-(1-carboxyvinyl)-D-glucosamine <=> UDP-N-acetylmuramate. UDP-N-acetylmuramate + NAD+ <=> UDP-N-acetyl-3-(1-carboxyvinyl)-D-glucosamine + NADH + H+ (R03191, EC 1.3.1.98). Catalysed by UDP-N-acetylmuramate dehydrogenase: murB (clem_01900). Alternatively: UDP-N-acetylmuramate + NADP+ <=> UDP-N-acetyl-3-(1-carboxyvinyl)-D-glucosamine + NADPH + H+ (R03192, EC 1.3.1.98). Catalysed by UDP-N-acetylmuramate dehydrogenase: murB.

## Methylcitrate cycle (module M00982, complete in this genome)
(1) Oxaloacetate + Propanoyl-CoA <=> 2-Methylcitrate. 2-Methylcitrate + CoA <=> Propanoyl-CoA + Oxaloacetate + H2O (R00931, EC 2.3.3.5). Catalysed by 2-methylcitrate synthase: prpC.
(2) 2-Methylcitrate <=> 2-Methyl-trans-aconitate. Reaction R11263. No gene is listed for this step.
(3) 2-Methyl-trans-aconitate <=> (Z)-But-2-ene-1,2,3-tricarboxylate. Reaction R11264. No gene is listed for this step.
  Alternative to steps 2-3: 2-Methylcitrate <=> (Z)-But-2-ene-1,2,3-tricarboxylate. 2-Methylcitrate <=> (Z)-But-2-ene-1,2,3-tricarboxylate + H2O (R04424, EC 4.2.1.79). Catalysed by 2-methylcitrate dehydratase: prpD_2 (clem_06560).
(4) (Z)-But-2-ene-1,2,3-tricarboxylate <=> (2S,3R)-3-Hydroxybutane-1,2,3-tricarboxylate. (2S,3R)-3-Hydroxybutane-1,2,3-tricarboxylate <=> (Z)-But-2-ene-1,2,3-tricarboxylate + H2O (R04425, EC 4.2.1.99). Catalysed by aconitate hydratase A / 2-methylisocitrate dehydratase: acnA.
(5) (2S,3R)-3-Hydroxybutane-1,2,3-tricarboxylate <=> Succinate. (2S,3R)-3-Hydroxybutane-1,2,3-tricarboxylate <=> Pyruvate + Succinate (R00409, EC 4.1.3.30). Catalysed by methylisocitrate lyase: prpB (clem_06550).
(6) Succinate <=> Fumarate. Reaction R02164 (sdhA, sdhB, sdhC, sdhD), as in step 8 of module M00009.
(7) Fumarate <=> (S)-Malate. Reaction R01082 (fumC), as in step 9 of module M00009.
(8) (S)-Malate <=> Oxaloacetate. Reaction R00342 (mdh_2), as in step 10 of module M00009.

## Tryptophan biosynthesis, chorismate => tryptophan (module M00023, complete in this genome)
(1) Chorismate <=> Anthranilate. Chorismate + Ammonia <=> Anthranilate + Pyruvate + H2O (R00985, EC 4.1.3.27). Catalysed by anthranilate synthase component II: pabA (clem_04770); anthranilate synthase: trpE (clem_07780). Alternatively: Chorismate + L-Glutamine <=> Anthranilate + Pyruvate + L-Glutamate (R00986, EC 4.1.3.27). Catalysed by anthranilate synthase component II: pabA; anthranilate synthase: trpE.
(2) Anthranilate <=> N-(5-Phospho-D-ribosyl)anthranilate. N-(5-Phospho-D-ribosyl)anthranilate + Diphosphate <=> Anthranilate + 5-Phospho-alpha-D-ribose 1-diphosphate (R01073, EC 2.4.2.18). Catalysed by anthranilate phosphoribosyltransferase: trpD (clem_04765).
(3) N-(5-Phospho-D-ribosyl)anthranilate <=> 1-(2-Carboxyphenylamino)-1-deoxy-D-ribulose 5-phosphate (R03509, EC 5.3.1.24). Catalysed by phosphoribosylanthranilate isomerase: trpF (clem_05565).
(4) 1-(2-Carboxyphenylamino)-1-deoxy-D-ribulose 5-phosphate <=> Indoleglycerol phosphate. 1-(2-Carboxyphenylamino)-1-deoxy-D-ribulose 5-phosphate <=> Indoleglycerol phosphate + CO2 + H2O (R03508, EC 4.1.1.48). Catalysed by indole-3-glycerol phosphate synthase: trpC (clem_04760).
(5) Indoleglycerol phosphate <=> L-Tryptophan. L-Serine + Indoleglycerol phosphate <=> L-Tryptophan + D-Glyceraldehyde 3-phosphate + H2O (R02722, EC 4.2.1.20). Catalysed by tryptophan synthase alpha chain: trpA (clem_05575); tryptophan synthase beta chain: trpB (clem_05570).

## Pyrimidine deoxyribonucleotide biosynthesis, UDP => dTTP (module M00938, complete in this genome)
(1) UDP <=> dUDP. Reaction R02018 (nrdA, nrdB), as in step 7 of module M00053.
(2) dUDP <=> dUTP. Reaction R02331 (ndk), as in step 8 of module M00053.
(3) dUTP <=> dUMP. dUTP + H2O <=> dUMP + Diphosphate (R02100, EC 3.6.1.23). Catalysed by dUTP diphosphatase: dut (clem_12825).
(4) dUMP <=> dTMP. dUMP + 5,10-Methylenetetrahydrofolate <=> Dihydrofolate + dTMP (R02101, EC 2.1.1.45). Catalysed by thymidylate synthase: thyA (clem_14200).
(5) dTMP <=> dTDP. ATP + dTMP <=> ADP + dTDP (R02094, EC 2.7.4.9). Catalysed by dTMP kinase: tmk (clem_06335).
(6) dTDP <=> dTTP. ATP + dTDP <=> ADP + dTTP (R02093, EC 2.7.4.6). Catalysed by nucleoside-diphosphate kinase: ndk.

## Guanine ribonucleotide biosynthesis, IMP => GDP,GTP (module M00050, complete in this genome)
(1) IMP <=> Xanthosine 5'-phosphate. IMP + NAD+ + H2O <=> Xanthosine 5'-phosphate + NADH + H+ (R01130, EC 1.1.1.205). Catalysed by IMP dehydrogenase: guaB_1 (clem_00930), guaB_2 (clem_07700).
(2) Xanthosine 5'-phosphate <=> GMP. ATP + Xanthosine 5'-phosphate + Ammonia <=> AMP + Diphosphate + GMP (R01230, EC 6.3.5.2). Catalysed by GMP synthase (glutamine-hydrolysing): guaA_1 (clem_07695). Alternatively: ATP + Xanthosine 5'-phosphate + L-Glutamine + H2O <=> AMP + Diphosphate + GMP + L-Glutamate (R01231, EC 6.3.5.2). Catalysed by GMP synthase (glutamine-hydrolysing): guaA_1.
(3) GMP <=> GDP. ATP + GMP <=> ADP + GDP (R00332, EC 2.7.4.8). Catalysed by guanylate kinase: gmk (clem_11460).
(4) GDP <=> GTP. ATP + GDP <=> ADP + GTP (R00330, EC 2.7.4.6). Catalysed by nucleoside-diphosphate kinase: ndk.

## Pyrimidine ribonucleotide biosynthesis, UMP => UDP/UTP,CDP/CTP (module M00052, complete in this genome)
(1) UMP <=> UDP. ATP + UMP <=> ADP + UDP (R00158, EC 2.7.4.22). Catalysed by uridylate kinase: pyrH (clem_07660).
(2) UDP <=> UTP. ATP + UDP <=> ADP + UTP (R00156, EC 2.7.4.6). Catalysed by nucleoside-diphosphate kinase: ndk.
(3) UTP <=> CTP. ATP + UTP + Ammonia <=> ADP + Orthophosphate + CTP (R00571, EC 6.3.4.2). Catalysed by CTP synthase: pyrG (clem_07950). Alternatively: ATP + UTP + L-Glutamine + H2O <=> ADP + Orthophosphate + CTP + L-Glutamate (R00573, EC 6.3.4.2). Catalysed by CTP synthase: pyrG.
(4) CTP <=> CDP. ATP + CDP <=> ADP + CTP (R00570, EC 2.7.4.6). Catalysed by nucleoside-diphosphate kinase: ndk.

## NAD biosynthesis, aspartate => quinolinate => NAD (module M00115, complete in this genome)
(1) L-Aspartate <=> Iminoaspartate. L-Aspartate + Oxygen <=> Iminoaspartate + Hydrogen peroxide (R00481, EC 1.4.3.16). Catalysed by L-aspartate oxidase: nadB (clem_09165).
(2) Iminoaspartate <=> Quinolinate. Quinolinate + 2 H2O + Orthophosphate <=> Iminoaspartate + Glycerone phosphate (R04292, EC 2.5.1.72). Catalysed by quinolinate synthase: nadA (clem_09170).
(3) Quinolinate <=> Nicotinate D-ribonucleotide. Nicotinate D-ribonucleotide + Diphosphate + CO2 <=> Quinolinate + 5-Phospho-alpha-D-ribose 1-diphosphate (R03348, EC 2.4.2.19). Catalysed by nicotinate-nucleotide pyrophosphorylase (carboxylating): nadC (clem_09140).
(4) Nicotinate D-ribonucleotide <=> Deamino-NAD+. ATP + Nicotinate D-ribonucleotide <=> Diphosphate + Deamino-NAD+ (R03005, EC 2.7.7.18). Catalysed by nicotinate-nucleotide adenylyltransferase: nadD (clem_06050).
(5) Deamino-NAD+ <=> NAD+. ATP + Deamino-NAD+ + L-Glutamine + H2O <=> AMP + Diphosphate + NAD+ + L-Glutamate (R00257, EC 6.3.5.1). Catalysed by NAD+ synthase (glutamine-hydrolysing): nadE (clem_09625).

## Coenzyme A biosynthesis, pantothenate => CoA (module M00120, complete in this genome)
(1) Pantothenate <=> D-4'-Phosphopantothenate. ATP + Pantothenate <=> ADP + D-4'-Phosphopantothenate (R03018, EC 2.7.1.33). Catalysed by type III pantothenate kinase: coaX (clem_04375).
(2) D-4'-Phosphopantothenate <=> (R)-4'-Phosphopantothenoyl-L-cysteine. CTP + D-4'-Phosphopantothenate + L-Cysteine <=> CMP + Diphosphate + (R)-4'-Phosphopantothenoyl-L-cysteine (R04231, EC 6.3.2.5). Catalysed by phosphopantothenoylcysteine decarboxylase / phosphopantothenate---cysteine ligase: coaBC (clem_12830).
(3) (R)-4'-Phosphopantothenoyl-L-cysteine <=> Pantetheine 4'-phosphate. (R)-4'-Phosphopantothenoyl-L-cysteine <=> Pantetheine 4'-phosphate + CO2 (R03269, EC 4.1.1.36). Catalysed by phosphopantothenoylcysteine decarboxylase / phosphopantothenate---cysteine ligase: coaBC.
(4) Pantetheine 4'-phosphate <=> Dephospho-CoA. ATP + Pantetheine 4'-phosphate <=> Diphosphate + Dephospho-CoA (R03035, EC 2.7.7.3). Catalysed by pantetheine-phosphate adenylyltransferase: coaD (clem_01780).
(5) Dephospho-CoA <=> CoA. ATP + Dephospho-CoA <=> ADP + CoA (R00130, EC 2.7.1.24). Catalysed by dephospho-CoA kinase: coaE (clem_06775).

## Biotin biosynthesis, pimeloyl-ACP/CoA => biotin (module M00123, complete in this genome)
(1) Pimeloyl-[acyl-carrier protein] <=> 8-Amino-7-oxononanoate. Pimeloyl-[acyl-carrier protein] + L-Alanine <=> 8-Amino-7-oxononanoate + Acyl-carrier protein + CO2 (R10124, EC 2.3.1.47). Catalysed by 8-amino-7-oxononanoate synthase: bioF (clem_06800).
(2) New starting compound: Pimeloyl-CoA <=> 8-Amino-7-oxononanoate. Pimeloyl-CoA + L-Alanine <=> 8-Amino-7-oxononanoate + CoA + CO2 (R03210, EC 2.3.1.47). Catalysed by 8-amino-7-oxononanoate synthase: bioF.
(3) 8-Amino-7-oxononanoate <=> 7,8-Diaminononanoate. S-Adenosyl-L-methionine + 8-Amino-7-oxononanoate <=> S-Adenosyl-4-methylthio-2-oxobutanoate + 7,8-Diaminononanoate (R03231, EC 2.6.1.62). Catalysed by adenosylmethionine---8-amino-7-oxononanoate aminotransferase: bioA (clem_06790).
(4) 7,8-Diaminononanoate <=> Dethiobiotin. ATP + 7,8-Diaminononanoate + CO2 <=> ADP + Orthophosphate + Dethiobiotin (R03182, EC 6.3.3.3). Catalysed by dethiobiotin synthetase: bioD (clem_06810).
(5) Dethiobiotin <=> Biotin. Dethiobiotin + Sulfur donor + 2 S-Adenosyl-L-methionine + 2 e- + 2 H+ <=> Biotin + 2 L-Methionine + 2 5'-Deoxyadenosine (R01078, EC 2.8.1.6). Catalysed by biotin synthase: bioB (clem_06795).

## Adenine ribonucleotide biosynthesis, IMP => ADP,ATP (module M00049, complete in this genome)
(1) IMP <=> N6-(1,2-Dicarboxyethyl)-AMP. GTP + IMP + L-Aspartate <=> GDP + Orthophosphate + N6-(1,2-Dicarboxyethyl)-AMP (R01135, EC 6.3.4.4). Catalysed by adenylosuccinate synthase: purA (clem_12010).
(2) N6-(1,2-Dicarboxyethyl)-AMP <=> AMP. N6-(1,2-Dicarboxyethyl)-AMP <=> Fumarate + AMP (R01083, EC 4.3.2.2). Catalysed by adenylosuccinate lyase: purB (clem_09160).
(3) AMP <=> ADP. ATP + AMP <=> 2 ADP (R00127, EC 2.7.4.3). Catalysed by adenylate kinase: adk (clem_05725).
(4) ADP <=> ATP. ATP + NDP <=> ADP + Nucleoside triphosphate (R00331, EC 2.7.4.6). Catalysed by nucleoside-diphosphate kinase: ndk.

## CMP-KDO biosynthesis, ribulose-5P => CMP-KDO (module M00063, complete in this genome)
(1) D-Ribulose 5-phosphate <=> D-Arabinose 5-phosphate. D-Arabinose 5-phosphate <=> D-Ribulose 5-phosphate (R01530, EC 5.3.1.13). Catalysed by arabinose-5-phosphate isomerase: kdsD (clem_04795).
(2) D-Arabinose 5-phosphate <=> 3-Deoxy-D-manno-octulosonate 8-phosphate. 3-Deoxy-D-manno-octulosonate 8-phosphate + Orthophosphate <=> Phosphoenolpyruvate + D-Arabinose 5-phosphate + H2O (R03254, EC 2.5.1.55). Catalysed by 2-dehydro-3-deoxyphosphooctonate aldolase (KDO 8-P synthase): kdsA (clem_07945).
(3) 3-Deoxy-D-manno-octulosonate 8-phosphate <=> 3-Deoxy-D-manno-octulosonate. 3-Deoxy-D-manno-octulosonate 8-phosphate + H2O <=> 3-Deoxy-D-manno-octulosonate + Orthophosphate (R03350, EC 3.1.3.45). Catalysed by 3-deoxy-D-manno-octulosonate 8-phosphate phosphatase (KDO 8-P phosphatase): kdsC (clem_04790).
(4) 3-Deoxy-D-manno-octulosonate <=> CMP-3-deoxy-D-manno-octulosonate. CTP + 3-Deoxy-D-manno-octulosonate <=> Diphosphate + CMP-3-deoxy-D-manno-octulosonate (R03351, EC 2.7.7.38). Catalysed by 3-deoxy-manno-octulosonate cytidylyltransferase (CMP-KDO synthetase): kdsB (clem_10405).

## Histidine degradation, histidine => N-formiminoglutamate => glutamate (module M00045, complete in this genome)
(1) L-Histidine <=> Urocanate. L-Histidine <=> Urocanate + Ammonia (R01168, EC 4.3.1.3). Catalysed by histidine ammonia-lyase: hutH_1 (clem_06250), hutH_2 (clem_09665).
(2) Urocanate <=> 4-Imidazolone-5-propanoate. 4-Imidazolone-5-propanoate <=> Urocanate + H2O (R02914, EC 4.2.1.49). Catalysed by urocanate hydratase: hutU (clem_06245).
(3) 4-Imidazolone-5-propanoate <=> N-Formimino-L-glutamate. 4-Imidazolone-5-propanoate + H2O <=> N-Formimino-L-glutamate (R02288, EC 3.5.2.7). Catalysed by imidazolonepropionase: hutI (clem_03695).
(4) N-Formimino-L-glutamate <=> N-Formyl-L-glutamate. Reaction R02286. No gene is listed for this step.
(5) N-Formyl-L-glutamate <=> L-Glutamate. Reaction R00525. No gene is listed for this step.
  Alternative to steps 4-5: N-Formimino-L-glutamate <=> L-Glutamate. N-Formimino-L-glutamate + H2O <=> L-Glutamate + Formamide (R02285, EC 3.5.3.8). Catalysed by formiminoglutamase: hutG (clem_03680).

## Entner-Doudoroff pathway, glucose-6P => glyceraldehyde-3P + pyruvate (module M00008, complete in this genome)
(1) beta-D-Glucose 6-phosphate <=> D-Glucono-1,5-lactone 6-phosphate. beta-D-Glucose 6-phosphate + NADP+ <=> D-Glucono-1,5-lactone 6-phosphate + NADPH + H+ (R02736, EC 1.1.1.363, 1.1.1.49). Catalysed by glucose-6-phosphate 1-dehydrogenase: zwf (clem_07325).
(2) D-Glucono-1,5-lactone 6-phosphate <=> 6-Phospho-D-gluconate. D-Glucono-1,5-lactone 6-phosphate + H2O <=> 6-Phospho-D-gluconate (R02035, EC 3.1.1.31). Catalysed by 6-phosphogluconolactonase: pgl (clem_07320).
(3) 6-Phospho-D-gluconate <=> 2-Dehydro-3-deoxy-6-phospho-D-gluconate. 6-Phospho-D-gluconate <=> 2-Dehydro-3-deoxy-6-phospho-D-gluconate + H2O (R02036, EC 4.2.1.12). Catalysed by phosphogluconate dehydratase: edd (clem_07315).
(4) 2-Dehydro-3-deoxy-6-phospho-D-gluconate <=> D-Glyceraldehyde 3-phosphate + Pyruvate (R05605, EC 4.1.2.14). Catalysed by 2-dehydro-3-deoxyphosphogluconate aldolase / (4S)-4-hydroxy-2-oxoglutarate aldolase: kdgA (clem_04605), eda (clem_07305).

## Glycine cleavage system (module M00621, complete in this genome)
(1) Glycine + Lipoylprotein <=> [Protein]-S8-aminomethyldihydrolipoyllysine + CO2 (R03425, EC 1.4.4.2). Catalysed by glycine cleavage system P protein (glycine dehydrogenase) subunit 1: gcvPA (clem_14060); glycine cleavage system P protein (glycine dehydrogenase) subunit 2: gcvPB (clem_14070).
(2) [Protein]-S8-aminomethyldihydrolipoyllysine + Tetrahydrofolate <=> Dihydrolipoylprotein + 5,10-Methylenetetrahydrofolate + Ammonia (R04125, EC 2.1.2.10). Catalysed by glycine cleavage system T protein (aminomethyltransferase): gcvT (clem_14050).
(3) Dihydrolipoylprotein <=> Lipoylprotein. Dihydrolipoylprotein + NAD+ <=> Lipoylprotein + NADH + H+ (R03815, EC 1.8.1.4). Catalysed by dihydrolipoyl dehydrogenase: lpdA.
(4) From the substrate of step 2: Glycine + Tetrahydrofolate <=> Ammonia + 5,10-Methylenetetrahydrofolate. Glycine + Tetrahydrofolate + NAD+ <=> 5,10-Methylenetetrahydrofolate + Ammonia + CO2 + NADH + H+ (R01221, EC 1.4.1.27). Catalysed by glycine cleavage system P protein (glycine dehydrogenase) subunit 1: gcvPA; glycine cleavage system P protein (glycine dehydrogenase) subunit 2: gcvPB; dihydrolipoyl dehydrogenase: lpdA; glycine cleavage system T protein (aminomethyltransferase): gcvT; glycine cleavage system H protein: gcvH (clem_14055).

## Fatty acid biosynthesis, initiation (module M00082, complete in this genome)
(1) Acetyl-CoA <=> Malonyl-CoA. ATP + Acetyl-CoA + HCO3- <=> ADP + Orthophosphate + Malonyl-CoA (R00742, EC 6.4.1.2). Catalysed by acetyl-CoA carboxylase, biotin carboxylase subunit: accC (clem_12145); acetyl-CoA carboxylase carboxyl transferase subunit alpha: accA (clem_09225); acetyl-CoA carboxylase carboxyl transferase subunit beta: accD (clem_06025); acetyl-CoA carboxylase biotin carboxyl carrier protein: accB (clem_12140).
(2) Malonyl-CoA <=> Malonyl-[acyl-carrier protein]. Malonyl-CoA + Acyl-carrier protein <=> CoA + Malonyl-[acyl-carrier protein] (R01626, EC 2.3.1.39). Catalysed by [acyl-carrier-protein] S-malonyltransferase: fabD (clem_06310).
(3) From the substrate of step 1: Acetyl-CoA <=> Acetyl-[acyl-carrier protein]. Reaction R01624. No gene is listed for this step.
(4) Acetyl-[acyl-carrier protein] + Malonyl-[acyl-carrier protein] <=> Acetoacetyl-[acp]. Reaction R04355 (fabF_2, fabF_1, fabF_3, fabF_4), as in step 1 of module M00083.
  Alternative to steps 3-4: Acetyl-CoA + Malonyl-[acyl-carrier protein] <=> Acetoacetyl-[acp]. Acetyl-CoA + Malonyl-[acyl-carrier protein] <=> Acetoacetyl-[acp] + CoA + CO2 (R10707, EC 2.3.1.180). Catalysed by 3-oxoacyl-[acyl-carrier-protein] synthase III: fabH_1 (clem_01850), fabH_2 (clem_06305).

## dTDP-L-Rha biosynthesis, Glc-1P => dTDP-L-Rha (module M00793, complete in this genome)
(1) D-Glucose 1-phosphate <=> dTDP-glucose. dTTP + D-Glucose 1-phosphate <=> Diphosphate + dTDP-glucose (R02328, EC 2.7.7.24). Catalysed by glucose-1-phosphate thymidylyltransferase: rmlA2 (clem_09525).
(2) dTDP-glucose <=> dTDP-4-oxo-6-deoxy-D-glucose. dTDP-glucose <=> dTDP-4-oxo-6-deoxy-D-glucose + H2O (R06513, EC 4.2.1.46). Catalysed by dTDP-glucose 4,6-dehydratase: clem_01025, rfbB_1 (clem_09415).
(3) dTDP-4-oxo-6-deoxy-D-glucose <=> dTDP-4-dehydro-beta-L-rhamnose (R06514, EC 5.1.3.13). Catalysed by dTDP-4-dehydrorhamnose 3,5-epimerase: rmlC (clem_09275).
(4) dTDP-4-dehydro-beta-L-rhamnose <=> dTDP-L-rhamnose. dTDP-L-rhamnose + NADP+ <=> dTDP-4-dehydro-beta-L-rhamnose + NADPH + H+ (R02777, EC 1.1.1.133). Catalysed by dTDP-4-dehydrorhamnose reductase: rmlD (clem_09410).

## Lipoic acid biosynthesis, plants and bacteria, octanoyl-ACP => dihydrolipoyl-E2/H (module M00881, complete in this genome)
(1) Octanoyl-[acp] <=> [Lipoyl-carrier protein E2]-N6-octanoyl-L-lysine. Octanoyl-[acp] + Lipoyl-carrier protein E2 <=> [Lipoyl-carrier protein E2]-N6-octanoyl-L-lysine + Acyl-carrier protein (R12427, EC 2.3.1.181). Catalysed by lipoyl(octanoyl) transferase: lipB (clem_06640).
